Lactobacillus crispatus EM-LC1 (Tjmoutinho/Lactobacillus), a genome-scale metabolic model of Lactobacillus crispatus: subsystems with one or two reactions
The model file names no subsystems; reactions are grouped by the subsystem or pathway that their identifiers have in BiGG, VMH, KEGG or MetaCyc, so a group may be only a fragment of its pathway.

1. trans-2-Methyl-5-isopropylhexa-2,5-dienal dehydrogenase, EC 1.2.1.-
   H2O + NAD + trans-2-Methyl-5-isopropylhexa-2,5-dienal <=> NADH + 2 H+ + trans-2-Methyl-5-isopropylhexa-2,5-dienoic acid  (cytosol)
   Genes: 1328863_._3_._peg_._1033
2. cis-2-Methyl-5-isopropylhexa-2,5-dienal dehydrogenase, EC 1.2.1.-
   H2O + NAD + cis-2-Methyl-5-isopropylhexa-2,5-dienal <=> NADH + 2 H+ + cis-2-Methyl-5-isopropylhexa-2,5-dienoic acid  (cytosol)
   Genes: 1328863_._3_._peg_._1033
Subsystem: Limonene and pinene degradation

1. S-ribosylhomocysteine lyase, EC 4.4.1.21
   S-Ribosylhomocysteine => Homocysteine + 4-5-dihydroxy-2-3-pentanedione  (cytosol)
   Genes: 1328863_._3_._peg_._755
Subsystem: S-adenosyl-L-methionine cycle I

1. ATP:D-fructose-6-phosphate 1-phosphotransferase, EC 2.7.1.11
   ATP + D-fructose-6-phosphate <=> ADP + H+ + D-fructose-1,6-bisphosphate  (cytosol)
   Genes: 1328863_._3_._peg_._1731 or (1328863_._3_._peg_._137 or 1328863_._3_._peg_._138)
2. D-fructose-1,6-bisphosphate D-glyceraldehyde-3-phosphate-lyase (glycerone-phosphate-forming), EC 4.1.2.13
   D-fructose-1,6-bisphosphate <=> Glycerone-phosphate + Glyceraldehyde3-phosphate  (cytosol)
   Genes: 1328863_._3_._peg_._1404
Subsystem: Methane metabolism

1. acetyl-CoA:oxaloacetate C-acetyltransferase [(pro-S)-carboxymethyl-forming, ADP-phosphorylating], EC 2.3.3.8
   ATP + CoA + Citrate <=> ADP + Phosphate + Acetyl-CoA + Oxaloacetate  (cytosol)
   Genes: 1328863_._3_._peg_._923
2. (S)-malate hydro-lyase (fumarate-forming), EC 4.2.1.2
   L-Malate <=> H2O + Fumarate  (cytosol)
   Genes: 1328863_._3_._peg_._1358
Subsystem: Citrate cycle (TCA cycle)

1. N-Acetyl-beta-alanine amidohydrolase, EC 3.5.1.21
   H2O + N-Acetyl-beta-alanine <=> Acetate + beta-Alanine  (cytosol)
   Genes: 1328863_._3_._peg_._315
Subsystem: beta-Alanine metabolism

1. CTP:ethanolamine-phosphate cytidylyltransferase, EC 2.7.7.14
   CTP + Ciliatine <=> PPi + H+ + CMPciliatine  (cytosol)
   Genes: 1328863_._3_._peg_._781
Subsystem: Phosphonate and phosphinate metabolism

1. ATP:acetate phosphotransferase, EC 2.7.2.1, 2.7.2.15
   ATP + Acetate <=> ADP + Acetylphosphate  (cytosol)
   Genes: 1328863_._3_._peg_._1743 or 1328863_._3_._peg_._216 or 1328863_._3_._peg_._519
2. acetyl-CoA:phosphate acetyltransferase, EC 2.3.1.8
   Phosphate + Acetyl-CoA <=> CoA + Acetylphosphate  (cytosol)
   Genes: 1328863_._3_._peg_._552
Subsystem: Taurine and hypotaurine metabolism

1. N-(D-1-carboxyethyl)-beta-alanine:NAD+ oxidoreductase (beta-alanine-forming), EC 1.5.1.26
   H2O + NAD + beta-Alanopine <=> NADH + Pyruvate + H+ + beta-Alanine  (cytosol)
   Genes: 1328863_._3_._peg_._1298
Subsystem: pyruvate fermentation to opines

1. acetaldehyde:NAD+ oxidoreductase (CoA-acetylating), EC 1.2.1.10
   NAD + CoA + Acetaldehyde <=> NADH + Acetyl-CoA + H+  (cytosol)
   Genes: 1328863_._3_._peg_._254
2. L-phenylalanine carboxy-lyase (phenylethylamine-forming), EC 4.1.1.28, 4.1.1.53
   L-Phenylalanine + H+ => CO2 + Phenethylamine  (cytosol)
   Genes: 1328863_._3_._peg_._147
Subsystem: Phenylalanine metabolism

1. Acetyl-CoA:acetyl-CoA C-acetyltransferase, EC 2.3.1.9
   2 Acetyl-CoA <=> CoA + Acetoacetyl-CoA  (cytosol)
   Genes: 1328863_._3_._peg_._628 or 1328863_._3_._peg_._628
2. primary_alcohol:NAD+ oxidoreductase, EC 1.1.1.1, 1.1.1.71
   NAD + 1-Alcohol <=> NADH + H+ + RCHO  (cytosol)
   Genes: 1328863_._3_._peg_._254
Subsystem: Fatty Acid Degradation

1. L-Citrulline N5-carbamoyldihydrolase, EC 3.5.1.20
   H2O + 2 H+ + Citrulline <=> CO2 + NH3 + Ornithine  (cytosol)
   Genes: 1328863_._3_._peg_._1058
Subsystem: L-proline biosynthesis II (from arginine)

1. UDP-N-acetyl-D-mannosamine:N-acetyl-beta-D-glucosaminyldiphosphoundecaprenol beta-1,4-N-acetylmannosaminyltransferase, EC 2.4.1.187
   UDP-N-acetyl-D-mannosamine + Undecaprenyl diphospho N-acetyl-glucosamine <=> UDP + N-Acetyl-beta-D-mannosaminyl-1,4-N-acetyl-D- glucosaminyldiphosphoundecaprenol  (cytosol)
   Genes: 1328863_._3_._peg_._894
Subsystem: poly(ribitol phosphate) wall teichoic acid biosynthesis I (B. subtilis)

1. sucrose:sucrose 1'-beta-D-fructosyltransferase, EC 2.4.1.99
   2 Sucrose <=> D-Glucose + 1F-beta-D-Fructosylsucrose  (cytosol)
   Genes: 1328863_._3_._peg_._896
Subsystem: fructan biosynthesis

1. glycerol transport in/out via diffusion reversible
   Glycerol [cytosol] <=> Glycerol [extracellular]
   Genes: 1328863_._3_._peg_._1421 or 1328863_._3_._peg_._1460 or 1328863_._3_._peg_._843
Subsystem: glycerol degradation I

1. ATP:3'-dephospho-CoA 5-triphosphoribosyltransferase, EC 2.4.2.52, 2.7.8.25
   ATP + Dephospho-CoA <=> Adenine + 2'-(5''-triphosphoribosyl)-3'-dephospho-CoA  (cytosol)
   Genes: 1328863_._3_._peg_._482
Subsystem: citrate lyase activation

1. rxn03762, EC 2.5.1.66
   L-Arginine + Glyceraldehyde3-phosphate <=> Phosphate + H+ + L-N2-(2-Carboxyethyl)arginine  (cytosol)
   Genes: 1328863_._3_._peg_._1235
Subsystem: Clavulanic acid biosynthesis

1. Sedoheptulose 1,7-bisphosphate D-glyceraldehyde-3-phosphate-lyase, EC 4.1.2.-, 4.1.2.13
   Sedoheptulose 1,7-bisphosphate <=> Glycerone-phosphate + D-Erythrose4-phosphate  (cytosol)
   Genes: 1328863_._3_._peg_._1404
2. D-fructose-6-phosphate D-erythrose-4-phosphate-lyase (adding phosphate; acetyl-phosphate-forming), EC 4.1.2.22
   Phosphate + D-fructose-6-phosphate => H2O + Acetylphosphate + D-Erythrose4-phosphate  (cytosol)
   Genes: 1328863_._3_._peg_._654
Subsystem: Carbon fixation in photosynthetic organisms

1. beta-Alanyl-N(pai)-methyl-L-histidine hydrolase, EC 3.4.13.20, 3.4.13.5
   H2O + Anserine <=> beta-Alanine + 1-Methylhistidine  (cytosol)
   Genes: 1328863_._3_._peg_._1763
2. L-histidine carboxy-lyase (histamine-forming), EC 4.1.1.22, 4.1.1.28
   H+ + L-Histidine <=> CO2 + Histamine  (cytosol)
   Genes: 1328863_._3_._peg_._147
Subsystem: Histidine metabolism

1. acetyl-CoA:acetoacetyl-CoA C-acetyltransferase (thioester-hydrolysing, carboxymethyl-forming), EC 2.3.3.10, 4.1.3.5
   H2O + Acetyl-CoA + Acetoacetyl-CoA => CoA + H+ + HMG-CoA  (cytosol)
   Genes: 1328863_._3_._peg_._626
Subsystem: Synthesis and degradation of ketone bodies

1. rxn07261, EC 2.7.8.1
   CMP + 2 H+ + Plasmenylethanolamine <=> CDPethanolamine + 1-Alkenyl-2-acylglycerol  (cytosol)
   Genes: 1328863_._3_._peg_._419
2. CDPethanolamine:1-alkyl-2-acylglycerol ethanolaminephosphotransferase, EC 2.7.8.1
   CDPethanolamine + 1-Alkyl-2-acylglycerol <=> CMP + 2 H+ + 1-Alkyl-2-acylglycerophosphoethanolamine  (cytosol)
   Genes: 1328863_._3_._peg_._419
Subsystem: Ether lipid metabolism

1. UDP galactose:undecaprenyl-phosphate galactose phosphotransferase, EC 2.7.8.6
   UDP-galactose + Undecaprenylphosphate <=> UMP + alpha-D-Galactosyl-diphosphoundecaprenol  (cytosol)
   Genes: 1328863_._3_._peg_._716
Subsystem: succinoglycan biosynthesis

1. rxn03921, EC 1.2.1.-
   H2O + NAD + 1-Hydroxy-2-naphthaldehyde <=> NADH + 2 H+ + 1-Hydroxy-2-naphthoate  (cytosol)
   Genes: 1328863_._3_._peg_._1033
2. 2-formylbenzoate:NAD+ oxidoreductase, EC 1.2.1.78
   H2O + NAD + o-Formylbenzoic acid <=> NADH + 2 H+ + Phthalate  (cytosol)
   Genes: 1328863_._3_._peg_._1033
Subsystem: Polycyclic aromatic hydrocarbon degradation

1. 6-Amino-2-oxohexanoate cyclation
   2-Oxo-6-aminocaproate => H2O + H+ + delta1-Piperideine-2-carboxylate  (cytosol)
Subsystem: Lysine degradation

1. prephenate hydro-lyase (decarboxylating; phenylpyruvate-forming), EC 4.2.1.51, 4.2.1.91
   H+ + Prephenate => H2O + CO2 + Phenylpyruvate  (cytosol)
   Genes: 1328863_._3_._peg_._844
2. L-arogenate hydro-lyase (decarboxylating; L-phenylalanine-forming), EC 4.2.1.51, 4.2.1.91
   H+ + Pretyrosine => H2O + CO2 + L-Phenylalanine  (cytosol)
   Genes: 1328863_._3_._peg_._844
Subsystem: Phenylalanine, tyrosine and tryptophan biosynthesis

1. (R)-Acetoin racemase, EC 5.1.2.4
   ACTN <=> (S)-Acetoin  (cytosol)
   Genes: 1328863_._3_._peg_._1573
Subsystem: Butanoate metabolism

1. ATP:streptomycin 6-phosphotransferase, EC 2.7.1.72
   ATP + Streptomycin <=> ADP + Streptomycin 6-phosphate  (cytosol)
   Genes: 1328863_._3_._peg_._137 or 1328863_._3_._peg_._138
Subsystem: Streptomycin biosynthesis

1. Farnesyl diphosphate:Isopentenyl diphosphate farnesyl cistransferase, EC 2.5.1.-
   Isopentenyldiphosphate + Farnesyldiphosphate => PPi + H+ + trans,trans,cis-Geranylgeranyl diphosphate  (cytosol)
   Genes: 1328863_._3_._peg_._1599
Subsystem: rubber biosynthesis

1. nitrite:NADP+ oxidoreductase, EC 1.7.1.2, 1.7.1.3
   H2O + NADP + Nitrite <=> NADPH + H+ + Nitrate  (cytosol)
   Genes: 1328863_._3_._peg_._187
Subsystem: Nitrogen metabolism

1. dimethylallyl-diphosphate:leachianone-G 2''-dimethylallyltransferase, EC 2.5.1.71
   DMAPP + Leachianone G <=> PPi + H+ + Sophoraflavanone G  (cytosol)
   Genes: 1328863_._3_._peg_._832
Subsystem: sophoraflavanone G biosynthesis

1. Phosphoenolpyruvate:glycerone phosphotransferase, EC 2.7.1.121
   Phosphoenolpyruvate + Glycerone <=> Pyruvate + Glycerone-phosphate  (cytosol)
   Genes: 1328863_._3_._peg_._1461 or 1328863_._3_._peg_._1461 or 1328863_._3_._peg_._1462 or 1328863_._3_._peg_._1463
Subsystem: glycerol degradation V

1. rxn11040, EC 1.1.1.343, 1.1.1.44
   NAD + 6-Phospho-D-gluconate <=> NADH + CO2 + D-Ribulose5-phosphate  (cytosol)
   Genes: 1328863_._3_._peg_._104
Subsystem: heterolactic fermentation

1. F(1)-ATPase, EC 3.6.3.14, 7.1.2.2
   ADP [cytosol] + Phosphate [cytosol] + 4 H+ [extracellular] <=> H2O [cytosol] + ATP [cytosol] + 3 H+ [cytosol]
   Genes: 1328863_._3_._peg_._474 and 1328863_._3_._peg_._475 and 1328863_._3_._peg_._476 and 1328863_._3_._peg_._477 and 1328863_._3_._peg_._478
Subsystem: ATP biosynthesis

1. alanine racemase, EC 5.1.1.1
   L-Alanine <=> D-Alanine  (cytosol)
   Genes: 1328863_._3_._peg_._1204 or 1328863_._3_._peg_._688
2. D-AlanineD-Alanine ligase (ADP-forming), EC 6.3.2.4
   ATP + 2 D-Alanine => ADP + Phosphate + H+ + Ala-Ala  (cytosol)
Subsystem: D-Alanine metabolism

1. CTP:3-deoxy-D-manno-octulosonate cytidylyltransferase, EC 2.7.7.38
   CTP + KDO => PPi + H+ + CMP-KDO  (cytosol)
   Genes: 1328863_._3_._peg_._1600
Subsystem: Lipopolysaccharide biosynthesis

1. D-lactate dehydrogenase, EC 1.1.-.-, 1.1.2.4, 1.1.5.-
   D-Lactate + Ubiquinone-8 => Pyruvate + Ubiquinol-8  (cytosol)
   Genes: 1328863_._3_._peg_._35
Subsystem: superpathway of methylglyoxal degradation

1. dihydronicotinamide adenine dinucleotide-coenzyme Q reductase, EC 1.6.5.2, 1.6.5.3, 1.6.5.9
   NADH + H+ + Ubiquinone-8 => NAD + Ubiquinol-8  (cytosol)
   Genes: 1328863_._3_._peg_._1476
Subsystem: aerobic respiration I (cytochrome c)

1. 2'-hydroxybiphenyl-2-sulfinate sulfohydrolase, EC 3.13.1.3
   H2O + 2'-Hydroxybiphenyl-2-sulfinate <=> Sulfite + 2-Biphenylol  (cytosol)
   Genes: 1328863_._3_._peg_._218
Subsystem: dibenzothiophene desulfurization

1. 3-Ketolactose galactohydrolase, EC 3.2.1.23
   H2O + 3-Ketolactose <=> beta-D-Glucose + 3-Keto-beta-D-galactose  (cytosol)
   Genes: 1328863_._3_._peg_._1454
Subsystem: lactose degradation II

1. violaxanthin-neoxanthin isomerase (epoxide-opening), EC 5.3.99.9
   Violaxanthin <=> Neoxanthin  (cytosol)
   Genes: 1328863_._3_._peg_._1140 or 1328863_._3_._peg_._1279
2. violaxanthin-neoxanthin isomerase (epoxide-opening), EC 5.3.99.9
   9'-cis-Neoxanthin <=> 9-cis-Violaxanthin  (cytosol)
   Genes: 1328863_._3_._peg_._1140 or 1328863_._3_._peg_._1279
Subsystem: Carotenoid biosynthesis

1. (Z)-phenylacetaldehyde-oxime hydro-lyase, EC 4.99.1.7
   (Z)-Phenylacetaldehyde oxime <=> H2O + Benzyl cyanide  (cytosol)
   Genes: 1328863_._3_._peg_._1204
Subsystem: Cyanoamino acid metabolism

1. Trichloroethanol:NAD+ oxidoreductase, EC 1.1.1.1
   NADH + H+ + Chloral hydrate <=> H2O + NAD + Trichloroethanol  (cytosol)
   Genes: 1328863_._3_._peg_._254
Subsystem: Metabolism of xenobiotics by cytochrome P450

1. ATP:glycerol 3-phosphotransferase, EC 2.7.1.30
   ATP + Glycerol <=> ADP + H+ + Glycerol-3-phosphate  (cytosol)
   Genes: 1328863_._3_._peg_._213
2. Glycerol:NAD+ oxidoreductase, EC 1.1.1.-, 1.1.1.1, 1.1.1.21
   NAD + Glycerol <=> NADH + H+ + D-Glyceraldehyde  (cytosol)
   Genes: 1328863_._3_._peg_._254
Subsystem: Glycerolipid metabolism

1. rxn07493, EC 2.7.7.-, 2.7.7.69
   Phosphate + H+ + GDP-L-galactose <=> GDP + L-Galactose 1-phosphate  (cytosol)
   Genes: 1328863_._3_._peg_._1520
Subsystem: Ascorbate and aldarate metabolism

1. CMP-N-acetylneuraminate:alpha-N-acetylneuraminyl-2,3-beta-D-galactoside alpha-2,8-N-acetylneuraminyltransferase, EC 2.4.99.8
   CMP-N-acetylneuraminate + GM3 <=> CMP + H+ + GD3  (cytosol)
   Genes: 1328863_._3_._peg_._1669
2. D-Galactosyl-N-acetyl-D-galactosaminyl-(N-acetylneuraminyl)-D- galactosyl-D-glucosylceramide galactohydrolase, EC 3.2.1.23
   H2O + GM1 <=> Galactose + GM2  (cytosol)
   Genes: 1328863_._3_._peg_._1454
Subsystem: Glycosphingolipid biosynthesis - ganglio series

1. 4-Carboxymuconolactone carboxy-lyase, EC 4.1.1.44
   H+ + 4-Carboxymuconolactone => CO2 + 3-oxoadipate-enol-lactone  (cytosol)
   Genes: 1328863_._3_._peg_._260
Subsystem: Benzoate degradation

1. S-methylmethionine homocysteine transmethylase, EC 2.1.1.10
   Homocysteine + S-Methyl-L-methionine <=> 2 L-Methionine + H+  (cytosol)
   Genes: 1328863_._3_._peg_._1684
Subsystem: L-methionine salvage from L-homocysteine

1. rxn02604, EC 3.2.1.119
   Mandelonitrile + Vicianose <=> H2O + (R)-Vicianin  (cytosol)
   Genes: 1328863_._3_._peg_._936
Subsystem: vicianin bioactivation

1. rxn04658, EC 1.2.1.-
   NADPH + H+ + N2-Acetyl-L-aminoadipyl-delta-phosphate => NADP + Phosphate + N2-Acetyl-L-aminoadipate semialdehyde  (cytosol)
   Genes: 1328863_._3_._peg_._1033
Subsystem: L-lysine biosynthesis V

1. 5'-deoxy-5-fluorocytidine aminohydrolase, EC 3.5.4.5
   H2O + H+ + 5'-Deoxy-5-fluorocytidine <=> NH3 + Doxifluridine  (cytosol)
   Genes: 1328863_._3_._peg_._1666
Subsystem: Drug metabolism - other enzymes

1. ATP:Sedoheptulose 7-phosphate 1-phosphotransferase, EC 2.7.1.11
   ATP + Sedoheptulose7-phosphate <=> ADP + H+ + Sedoheptulose 1,7-bisphosphate  (cytosol)
   Genes: 1328863_._3_._peg_._1731 or (1328863_._3_._peg_._137 or 1328863_._3_._peg_._138)
Subsystem: sedoheptulose bisphosphate bypass

1. D-glucose-6-phosphate:NADP+ 1-oxidoreductase, EC 1.1.1.363, 1.1.1.49
   NADP + D-glucose-6-phosphate <=> NADPH + H+ + 6-phospho-D-glucono-1-5-lactone  (cytosol)
   Genes: 1328863_._3_._peg_._1782
Subsystem: pentose phosphate pathway (oxidative branch) I

1. 7,8-dihydropteroate:L-glutamate ligase (ADP-forming), EC 6.3.2.12, 6.3.2.17
   ATP + L-Glutamate + Dihydropteroate => ADP + Phosphate + H+ + Dihydrofolate  (cytosol)
   Genes: 1328863_._3_._peg_._431 and 1328863_._3_._peg_._431
2. Tetrahydrofolate:L-glutamate gamma-ligase (ADP-forming), EC 6.3.2.17
   ATP + L-Glutamate + Tetrahydrofolate => ADP + Phosphate + H+ + THF-L-glutamate  (cytosol)
   Genes: 1328863_._3_._peg_._431 and 1328863_._3_._peg_._431
Subsystem: Folate biosynthesis

1. D-Arabinonate hydro-lyase, EC 4.2.1.5
   D-Arabinonate <=> H2O + 2-Dehydro-3-deoxy-D-xylonate  (cytosol)
   Genes: 1328863_._3_._peg_._604 or 1328863_._3_._peg_._920
Subsystem: superpathway of pentose and pentitol degradation

1. 1,4-dihydroxy-2-naphthoate octaprenyltransferase, EC 2.5.1.74
   1-4-Dihydroxy-2-naphthoate + Farnesylfarnesylgeraniol => CO2 + PPi + 2-Demethylmenaquinol 8  (cytosol)
2. S-adenosylmethione:2-demthylmenaquinole methyltransferase (menaquinone 8), EC 2.1.1.163
   S-Adenosyl-L-methionine + 2-Demethylmenaquinol 8 => S-Adenosyl-homocysteine + H+ + Menaquinol 8  (cytosol)
Subsystem: superpathway of chorismate metabolism

1. fatty-acyl-ACP hydrolase, EC 3.1.2.14
   ocdca + ACP => H2O + Octadecanoyl-ACP  (cytosol)
2. FabH, EC 2.3.1.180
   CoA + CO2 + Acetoacetyl-ACP => Acetyl-CoA + Malonyl-acyl-carrierprotein-  (cytosol)
Subsystem: Fatty acid biosynthesis

1. Squalene synthase, EC 2.5.1.21
   NADP + 2 PPi + H+ + Supraene => NADPH + 2 Farnesyldiphosphate  (cytosol)
Subsystem: superpathway of ergosterol biosynthesis I

1. UDP-N-acetyl-D-glucosamine:undecaprenyl-phosphate N-acetyl-D-glucosamine phosphotransferase, EC 2.7.8.33
   UDP-N-acetylglucosamine + Undecaprenylphosphate => UMP + Undecaprenyl diphospho N-acetyl-glucosamine  (cytosol)
Subsystem: enterobacterial common antigen biosynthesis

1. L-Isoleucine:NAD+ oxidoreductase(deaminating), EC 1.4.1.9
   H2O + NAD + L-Isoleucine => NADH + NH3 + H+ + 3MOP  (cytosol)
Subsystem: Valine, leucine and isoleucine biosynthesis

1. (S)-3-methyl-2-oxopentanoate:NAD+ 2-oxidoreductase (CoA-methylbutanoylating), EC 1.2.1.-, 1.2.1.25
   NAD + CoA + 3MOP => NADH + CO2 + 2-Methylbutyryl-CoA  (cytosol)
Subsystem: L-isoleucine degradation I

1. 4-methyl-2-oxopentanoate:NAD+ oxidoreductase (CoA-mehtylpropanoylating), EC 1.2.1.25
   NAD + CoA + 4MOP => NADH + CO2 + Isovaleryl-CoA  (cytosol)
Subsystem: L-leucine degradation I